One subsystem of Path2Models BMID000000140841, a genome-scale metabolic model of Macrococcus caseolyticus (strain JCSC5402): 4 reactions and 6 genes.
The model assigns no subsystems; reactions are grouped by the KEGG pathway of their KEGG reaction, so a group may be only a fragment of its pathway. Arrows are two-way because the pipeline did not curate directions.

1. 5,10-Methylenetetrahydrofolate:glycine hydroxymethyltransferase, EC 2.1.2.1
   (6R)-5,10-methylenetetrahydrofolate + H2O + glycine <=> L-serine + (6S)-5,6,7,8-tetrahydrofolate  (intracellular)
   Genes: MCCL_1766 or MCCL_1181 or MetaCyc_GI03_1816_MONOMER
   KEGG R00945

2. Formamide amidohydrolase, EC 3.5.1.49
   formamide + H2O <=> NH4(+) + formate  (intracellular)
   Genes: MCCL_1483
   KEGG R00524

3. L-Asparagine amidohydrolase, EC 3.5.1.1, 3.5.1.38, 3.5.5.4
   NH4(+) + L-aspartate(1-) <=> L-asparagine zwitterion + H2O  (intracellular)
   Genes: MCCL_1129 or MetaCyc_GI03_1140_MONOMER
   KEGG R00485

4. L-aspartate:ammonia ligase (AMP-forming), EC 6.3.1.1, 6.3.5.4
   H(+) + diphosphate(3-) + AMP + L-asparagine zwitterion <=> NH4(+) + ATP + L-aspartate(1-)  (intracellular)
   Genes: MCCL_1129
   KEGG R00483

Genes: MCCL_1129, MetaCyc_GI03_1140_MONOMER, MCCL_1766, MCCL_1181, MetaCyc_GI03_1816_MONOMER, MCCL_1483

Subsystem: Cyanoamino acid metabolism